One subsystem of Path2Models BMID000000141128, a genome-scale metabolic model of Pantoea sp. (strain At-9b): 13 reactions and 18 genes.
The model assigns no subsystems; reactions are grouped by the KEGG pathway of their KEGG reaction, so a group may be only a fragment of its pathway. Arrows are two-way because the pipeline did not curate directions.

- H2O + 4-ammoniobutanal + NAD(+) <-> 2 H(+) + NADH(2-) + 4-aminobutanoate in the intracellular. 4-aminobutanal:NAD+ 1-oxidoreductase (EC 1.2.1.-, 1.2.1.19, 1.2.1.3), encoded by Pat9b_0931 or Pat9b_1565.
- CoA + 3-oxopropanoate + NAD(+) <-> NADH(2-) + CO(2) + acetyl-CoA(4-) in the intracellular. 3-Oxopropanoate:NAD+ oxidoreductase (decarboxylating, CoA-acetylating) (EC 1.2.1.-, 1.2.1.18, 1.2.1.27), encoded by Pat9b_3732 or MetaCyc_GI0L_3827_MONOMER.
- CO(2) + acetyl-CoA(4-) + NADPH <-> CoA + 3-oxopropanoate + NADP(+) in the intracellular. 3-Oxopropanoate:NADP+ oxidoreductase (decarboxylating, CoA-acetylating) (EC 1.2.1.-, 1.2.1.18), encoded by Pat9b_3732.
- 3-oxopropanoate + L-glutamate <-> beta-alanine zwitterion + 2-oxoglutarate in the intracellular. beta-alanine:2-oxoglutarate aminotransferase (EC 2.6.1.19, 2.6.1.55), encoded by Pat9b_2743 or Pat9b_4519 or MetaCyc_GI0L_2805_MONOMER.
- H(+) + diphosphate(3-) + AMP + (R)-pantothenate <-> beta-alanine zwitterion + ATP + (R)-pantoate in the intracellular. (R)-Pantoate:beta-alanine ligase (AMP-forming) (EC 6.3.2.1), encoded by Pat9b_0722 or MetaCyc_GI0L_748_MONOMER.
- H(+) + L-aspartate(1-) <-> CO(2) + beta-alanine zwitterion in the intracellular. L-aspartate 1-carboxy-lyase (beta-alanine-forming) (EC 4.1.1.11, 4.1.1.15), encoded by Pat9b_0721 or MetaCyc_GI0L_747_MONOMER.
- H2O + 3-ammoniopropanal + NAD(+) <-> 2 H(+) + NADH(2-) + beta-alanine zwitterion in the intracellular. 3-aminopropanal:NAD+ oxidoreductase (EC 1.2.1.-, 1.2.1.19, 1.2.1.3, 1.2.1.5, 1.2.1.8), encoded by Pat9b_0931 or Pat9b_1565.
- 3-oxopropanoate + L-alanine zwitterion <-> beta-alanine zwitterion + pyruvate in the intracellular. L-Alanine:3-oxopropanoate aminotransferase (EC 2.6.1.18), encoded by Pat9b_2743 or Pat9b_4519.
- 2 H(+) + H2O + N-carbamoyl-beta-alaninate <-> CO(2) + beta-alanine zwitterion + NH4(+) in the intracellular. N-Carbamoyl-beta-alanine amidohydrolase (EC 3.5.1.6), no gene assigned.
- H(+) + uracil + NADPH <-> NADP(+) + 5,6-dihydrouracil in the intracellular. 5,6-Dihydrouracil:NADP+ oxidoreductase (EC 1.3.1.1, 1.3.1.2), no gene assigned.
- H2O + 5,6-dihydrouracil <-> H(+) + N-carbamoyl-beta-alaninate in the intracellular. 5,6-Dihydrouracil amidohydrolase (EC 3.5.2.2), encoded by Pat9b_1914 or Pat9b_4416 or MetaCyc_GI0L_5878_MONOMER or MetaCyc_GI0L_1968_MONOMER.
- H(+) + 5'-S-methyl-5'-thioadenosine + spermine(4+) <-> spermidine(3+) + S-adenosylmethioninaminium in the intracellular. S-adenosylmethioninamine:spermidine 3-aminopropyltransferase (EC 2.5.1.16, 2.5.1.22), encoded by Pat9b_0714.
- H2O + acryloyl-CoA(4-) <-> 3-hydroxypropanoyl-CoA(4-) in the intracellular. 3-Hydroxypropionyl-CoA hydro-lyase (EC 4.2.1.116, 4.2.1.17), encoded by Pat9b_0194 or Pat9b_2786.

Genes: Pat9b_1914, Pat9b_4416, MetaCyc_GI0L_5878_MONOMER, MetaCyc_GI0L_1968_MONOMER, Pat9b_0931, Pat9b_1565, Pat9b_0714, Pat9b_0194, Pat9b_2786, Pat9b_3732, MetaCyc_GI0L_3827_MONOMER, Pat9b_2743, Pat9b_4519, MetaCyc_GI0L_2805_MONOMER, Pat9b_0722, MetaCyc_GI0L_748_MONOMER, Pat9b_0721, MetaCyc_GI0L_747_MONOMER

Subsystem: beta-Alanine metabolism